Phenylalanine, tyrosine and tryptophan biosynthesis in Staphylococcus aureus subsp. aureus DSM 20231
Subsystem of 1241616.6 (emmamglass/PATHGENN), a genome-scale metabolic model of Staphylococcus aureus subsp. aureus DSM 20231. It holds 19 reactions and 24 genes.
The model file names no subsystems; reactions are grouped by the subsystem or pathway that their identifiers have in BiGG, VMH, KEGG or MetaCyc, so a group may be only a fragment of its pathway.
Gene identifiers with a prefix, such as msu:MS0133, appear to be sequence matches in KEGG and can belong to other species.

1. Shikimate 5-Dehydrogenase (rxn27110_c), EC 1.1.1.25, 1.1.1.282
   Shikimate + NADP <-> 3-Dehydroshikimate + NADPH + H+  (cytosol)
   Genes: msu:MS0133 or sac:SACOL1652 or puv:PUV_21100

2. 3-DEHYDROQUINATE-DEHYDRATASE-RXN (rxn30580_c), EC 4.2.1.10
   5-Dehydroquinate <-> H2O + 3-Dehydroshikimate  (cytosol)
   Genes: puv:PUV_21100 or sac:SACOL0873

3. L-Arogenate hydro-lyase (decarboxylating) (rxn19253_c), EC 4.2.1.51, 4.2.1.91
   Pretyrosine + H+ -> H2O + CO2 + L-Phenylalanine  (cytosol)
   Genes: klw:DA718_06690 or vow:A9237_17550 or sau:SA1731

4. ATP:shikimate 3-phosphotransferase (rxn38710_c), EC 2.7.1.71
   ATP + Shikimate <-> ADP + H+ + 3-phosphoshikimate  (cytosol)
   Genes: sac:SACOL1596

5. 3-Phosphoshikimate 1-Carboxyvinyltransferase (rxn33166_c), EC 2.5.1.19
   3-phosphoshikimate + Phosphoenolpyruvate -> 5-O--1-Carboxyvinyl-3-phosphoshikimate + Phosphate  (cytosol)
   Genes: sam:MW1354 or een:BBD30_05545

6. Chorismate Synthase (rxn32460_c), EC 4.2.3.5
   5-O--1-Carboxyvinyl-3-phosphoshikimate -> Phosphate + Chorismate  (cytosol)
   Genes: sac:SACOL1506

7. ANS (rxn38043_c), EC 4.1.3.27
   Chorismate + L-Glutamine -> Anthranilate + Pyruvate + L-Glutamate + H+  (cytosol)
   Genes: sam:MW1255 or sac:SACOL1403

8. ANPRT (rxn38274_c), EC 2.4.2.18
   Anthranilate + PRPP -> PPi + H+ + N-5-phosphoribosyl-anthranilate  (cytosol)
   Genes: daa:AKL17_1428 or sac:SACOL1405

9. Pra Isomerase (rxn28082_c), EC 5.3.1.24
   N-5-phosphoribosyl-anthranilate <-> 1-(2-carboxyphenylamino)-1-deoxyribulose 5-phosphate  (cytosol)
   Genes: sah:SaurJH1_1461

10. 1-(2-Carboxyphenylamino)-1-deoxy-D-ribulose-5-phosphate (rxn33706_c), EC 4.1.1.48
   1-(2-carboxyphenylamino)-1-deoxyribulose 5-phosphate + H+ -> Indoleglycerol phosphate + H2O + CO2  (cytosol)
   Genes: sam:MW1257

11. (1S,2R)-1-C-(Indol-3-Yl)Glycerol 3-Phosphate D-Glyceraldehyde-3-Phosphate-Lyase (rxn33281_c), EC 4.1.2.8, 4.2.1.20
   Indoleglycerol phosphate <-> indol + Glyceraldehyde3-phosphate  (cytosol)
   Genes: sam:MW1259 or sam:MW1260

12. L-Serine hydro-lyase (adding indoleglycerol-phosphate) (rxn30979_c), EC 4.2.1.122, 4.2.1.20
   L-Serine + indol -> L-Tryptophan + H2O  (cytosol)
   Genes: sam:MW1259 or sam:MW1260

13. Chorismate Pyruvate-Lyase (Amino-Accepting; Anthranilate-Forming) (rxn32242_c), EC 4.1.3.27
   NH3 + Chorismate -> H2O + Pyruvate + H+ + Anthranilate  (cytosol)
   Genes: sam:MW1255 or sac:SACOL1403

14. Chorismate Mutase (rxn33299_c), EC 5.4.99.5
   Chorismate -> Prephenate  (cytosol)
   Genes: sau:SA1469 or sau:SA1558

15. Prephenate Dehydrogenase (rxn33078_c), EC 1.3.1.12
   Prephenate + NAD -> NADH + CO2 + p-hydroxyphenylpyruvate  (cytosol)
   Genes: sam:MW1252

16. Prephenate Dehydratase (rxn33346_c), EC 4.2.1.51, 4.2.1.91
   H+ + Prephenate -> H2O + CO2 + Phenylpyruvate  (cytosol)
   Genes: klw:DA718_06690 or vow:A9237_17550 or sau:SA1731

17. L-arogenate:2-oxoglutarate aminotransferase (rxn37694_c), EC 2.6.1.57, 2.6.1.78
   Oxaloacetate + Pretyrosine <-> L-Aspartate + Prephenate  (cytosol)
   Genes: mdv:C5Q96_00430

18. Dahpsyn-Rxn.N (rxn38069_c), EC 2.5.1.54, 4.1.2.15
   H2O + Phosphoenolpyruvate + D-Erythrose4-phosphate -> Phosphate + DAHP  (cytosol)
   Genes: sau:SA1558

19. 3-Dehydroquinate-Synthase-Rxn.D (rxn32559_c), EC 4.2.3.4
   DAHP -> Phosphate + 5-Dehydroquinate  (cytosol)
   Genes: sao:SAOUHSC_01482

Genes: sam:MW1255, sac:SACOL1403, msu:MS0133, sac:SACOL1652, puv:PUV_21100, sam:MW1354, een:BBD30_05545, sam:MW1257, sam:MW1252, sah:SaurJH1_1461, sac:SACOL0873, klw:DA718_06690, vow:A9237_17550, sau:SA1731, sau:SA1469, sau:SA1558, sam:MW1259, sam:MW1260, sao:SAOUHSC_01482, sac:SACOL1596, daa:AKL17_1428, sac:SACOL1405, sac:SACOL1506, mdv:C5Q96_00430